A KEGG organism pathway
Organism: Adhaeribacter radiodurans (Prokaryotes > Bacteria > Bacteroidota > Adhaeribacter) (part 5 of 8)
Projected from a reference pathway through KEGG orthologs, so not all of it need apply to this organism.

Reaction sequence 69 (genes listed for only part of it)
(2) (2R)-O-Phospho-3-sulfolactate <=> (2R)-3-Sulfolactate. (2R)-O-Phospho-3-sulfolactate + H2O <=> (2R)-3-Sulfolactate + Orthophosphate (R05789, EC 3.1.3.71). Catalysed by 2-phosphosulfolactate phosphatase: HUW48_07660.
(3) (2R)-3-Sulfolactate <=> 3-Sulfopyruvate. (2R)-3-Sulfolactate + NAD+ <=> 3-Sulfopyruvate + NADH + H+ (R07136, EC 1.1.1.337, 1.1.1.37). Catalysed by malate dehydrogenase: mdh; L-2-hydroxycarboxylate dehydrogenase (NAD+): HUW48_20385.
(4) 3-Sulfopyruvate <=> Sulfoacetaldehyde. Reaction R05774. No gene is listed for this step.
(5) Sulfoacetaldehyde <=> Coenzyme M. Reaction R09153. No gene is listed for this step.

Reaction sequence 70
(1) Dimethylallyl diphosphate + Isopentenyl diphosphate <=> Geranyl diphosphate. Dimethylallyl diphosphate + Isopentenyl diphosphate <=> Diphosphate + Geranyl diphosphate (R01658, EC 2.5.1.1). Catalysed by geranylgeranyl diphosphate synthase, type II: HUW48_25055.
(2) Geranyl diphosphate + Isopentenyl diphosphate <=> trans,trans-Farnesyl diphosphate. Geranyl diphosphate + Isopentenyl diphosphate <=> Diphosphate + trans,trans-Farnesyl diphosphate (R02003, EC 2.5.1.10). Catalysed by geranylgeranyl diphosphate synthase, type II: HUW48_25055.
(3) trans,trans-Farnesyl diphosphate + Isopentenyl diphosphate <=> Geranylgeranyl diphosphate. trans,trans-Farnesyl diphosphate + Isopentenyl diphosphate <=> Diphosphate + Geranylgeranyl diphosphate (R02061, EC 2.5.1.29). Catalysed by geranylgeranyl diphosphate synthase, type II: HUW48_25055.

Reaction sequence 71 (genes listed for only part of it)
(1) L-Methionine <=> S-Adenosyl-L-methionine. Orthophosphate + Diphosphate + S-Adenosyl-L-methionine <=> ATP + L-Methionine + H2O (R00177, EC 2.5.1.6). Catalysed by S-adenosylmethionine synthetase: HUW48_26265.
(2) S-Adenosyl-L-methionine <=> S-Adenosyl-L-homocysteine. Reaction R04858. No gene is listed for this step.
(3) S-Adenosyl-L-homocysteine <=> L-Homocysteine. S-Adenosyl-L-homocysteine + H2O <=> Adenosine + L-Homocysteine (R00192, EC 3.13.2.1). Catalysed by adenosylhomocysteinase: HUW48_20780.
(4) L-Serine + L-Homocysteine <=> L-Cystathionine. L-Serine + L-Homocysteine <=> L-Cystathionine + H2O (R01290, EC 4.2.1.22). Catalysed by cystathionine beta-synthase: HUW48_17330.

Reaction sequence 72 (genes listed for only part of it)
(1) Tetrahydrofolate <=> 5,10-Methylenetetrahydrofolate. 5,10-Methylenetetrahydrofolate + Glycine + H2O <=> Tetrahydrofolate + L-Serine (R00945, EC 2.1.2.1). Catalysed by glycine hydroxymethyltransferase: HUW48_24310.
(2) 5,10-Methylenetetrahydrofolate <=> 5,10-Methenyltetrahydrofolate. 5,10-Methylenetetrahydrofolate + NADP+ <=> 5,10-Methenyltetrahydrofolate + NADPH (R01220, EC 1.5.1.5). Catalysed by methylenetetrahydrofolate dehydrogenase (NADP+) / methenyltetrahydrofolate cyclohydrolase: HUW48_15565.
(3) 5,10-Methenyltetrahydrofolate <=> 10-Formyltetrahydrofolate. 5,10-Methenyltetrahydrofolate + H2O <=> 10-Formyltetrahydrofolate + H+ (R01655, EC 3.5.4.9). Catalysed by methylenetetrahydrofolate dehydrogenase (NADP+) / methenyltetrahydrofolate cyclohydrolase: HUW48_15565.
(4) 10-Formyltetrahydrofolate <=> Tetrahydrofolate. Reaction R00943. No gene is listed for this step.

Reaction sequence 73
(1) Propanoyl-CoA <=> (S)-Methylmalonyl-CoA. ATP + Propanoyl-CoA + HCO3- <=> ADP + Orthophosphate + (S)-Methylmalonyl-CoA (R01859, EC 6.4.1.3). Catalysed by propionyl-CoA carboxylase beta subunit: HUW48_15025.
(2) (S)-Methylmalonyl-CoA <=> (R)-Methylmalonyl-CoA. (R)-Methylmalonyl-CoA <=> (S)-Methylmalonyl-CoA (R02765, EC 5.1.99.1). Catalysed by methylmalonyl-CoA/ethylmalonyl-CoA epimerase: mce (HUW48_07590).
(3) (R)-Methylmalonyl-CoA <=> Succinyl-CoA (R00833, EC 5.4.99.2). Catalysed by methylmalonyl-CoA mutase: HUW48_12905, scpA (HUW48_12910).

Reaction sequence 74 (genes listed for only part of it)
(1) Pyruvate <=> (R)-2-Methylmalate. Reaction R07399. No gene is listed for this step.
(2) (R)-2-Methylmalate <=> 2-Methylmaleate. (R)-2-Methylmalate <=> 2-Methylmaleate + H2O (R03896, EC 4.2.1.35). Catalysed by 3-isopropylmalate/(R)-2-methylmalate dehydratase large subunit: leuC; 3-isopropylmalate/(R)-2-methylmalate dehydratase small subunit: leuD.
(3) 2-Methylmaleate <=> D-erythro-3-Methylmalate. 2-Methylmaleate + H2O <=> D-erythro-3-Methylmalate (R03898, EC 4.2.1.35). Catalysed by 3-isopropylmalate/(R)-2-methylmalate dehydratase large subunit: leuC; 3-isopropylmalate/(R)-2-methylmalate dehydratase small subunit: leuD.
(4) D-erythro-3-Methylmalate <=> 2-Oxobutanoate. 2-Oxobutanoate + CO2 + NADH + H+ <=> D-erythro-3-Methylmalate + NAD+ (R00994, EC 1.1.1.85). Catalysed by 3-isopropylmalate dehydrogenase: leuB.

Reaction sequence 75 (genes listed for only part of it)
(1) Keratan sulfate <=> (Gal)2 (GlcNAc)2 (S)3. Reaction R07805. No gene is listed for this step.
(2) (Gal)2 (GlcNAc)2 (S)3 <=> (Gal)2 (GlcNAc)2 (S)2. Reaction R07806. No gene is listed for this step.
(3) (Gal)2 (GlcNAc)2 (S)2 <=> (Gal)1 (GlcNAc)2 (S)2. Reaction R07807. No gene is listed for this step.
(4) (Gal)1 (GlcNAc)2 (S)2 <=> (Gal)1 (GlcNAc)2 (S)1. G13073 + H2O <=> G13074 + Sulfate (R07808, EC 3.1.6.14). Catalysed by N-acetylglucosamine-6-sulfatase: HUW48_13180.
(5) (Gal)1 (GlcNAc)2 (S)1 <=> (Gal)1 (GlcNAc)1 (S)1. G13074 + H2O <=> G01391 + N-Acetyl-D-glucosamine (R07809, EC 3.2.1.52). Catalysed by hexosaminidase: HUW48_01310, HUW48_02220, HUW48_04430, HUW48_04715, HUW48_24890.
  Alternative to steps 4-5: (Gal)1 (GlcNAc)2 (S)2 <=> (Gal)1 (GlcNAc)1 (S)1. G13073 + H2O <=> G01391 + N-Acetyl-D-glucosamine 6-sulfate (R07810, EC 3.2.1.52). Catalysed by hexosaminidase: HUW48_01310, HUW48_02220, HUW48_04430, HUW48_04715, HUW48_24890.

Reaction sequence 76 (genes listed for only part of it)
(1) Betaine <=> N,N-Dimethylglycine. Reaction R13016. No gene is listed for this step.
(2) N,N-Dimethylglycine <=> Sarcosine. Reaction R01564 or R01565 or R13028. No gene is listed for this step.
(3) Sarcosine <=> Glycine. Sarcosine + H2O + Oxygen <=> Glycine + Formaldehyde + Hydrogen peroxide (R00610, EC 1.5.3.1). Catalysed by sarcosine oxidase: solA (HUW48_21245).
(4) Glycine <=> L-Serine. Reaction R00945 (HUW48_24310), as in step 1 of reaction sequence 72.
(5) L-Serine <=> Pyruvate. L-Serine <=> Pyruvate + Ammonia (R00220, EC 4.3.1.17, 4.3.1.19). Catalysed by L-serine dehydratase: sdaAB (HUW48_11825), sdaAA (HUW48_23025); threonine dehydratase: ilvA (HUW48_22690).

Reaction sequence 77 (genes listed for only part of it)
(1) Sedoheptulose 7-phosphate <=> D-glycero-alpha-D-manno-Heptose 7-phosphate (R09769, EC 5.3.1.28). Catalysed by D-sedoheptulose 7-phosphate isomerase: lpcA.
(2) D-glycero-alpha-D-manno-Heptose 7-phosphate <=> D-glycero-alpha-D-manno-Heptose 1,7-bisphosphate. D-glycero-alpha-D-manno-Heptose 7-phosphate + ATP <=> D-glycero-alpha-D-manno-Heptose 1,7-bisphosphate + ADP (R09770, EC 2.7.1.168). Catalysed by D-glycero-alpha-D-manno-heptose-7-phosphate kinase: HUW48_23210.
(3) D-glycero-alpha-D-manno-Heptose 1,7-bisphosphate <=> D-glycero-alpha-D-manno-Heptose 1-phosphate. D-glycero-alpha-D-manno-Heptose 1,7-bisphosphate + H2O <=> D-glycero-alpha-D-manno-Heptose 1-phosphate + Orthophosphate (R09771, EC 3.1.3.83). Catalysed by D-glycero-D-manno-heptose 1,7-bisphosphate phosphatase: HUW48_20940.
(4) D-glycero-alpha-D-manno-Heptose 1-phosphate <=> GDP-D-glycero-alpha-D-manno-heptose. Reaction R09772. No gene is listed for this step.

Reaction sequence 78 (genes listed for only part of it)
(1) UDP-N-acetyl-alpha-D-glucosamine <=> UDP-N-acetyl-2-amino-2-deoxy-D-glucuronate. Reaction R00421 (HUW48_25885), as in step 1 of reaction sequence 36.
(2) UDP-N-acetyl-2-amino-2-deoxy-D-glucuronate <=> UDP-2-acetamido-2-deoxy-alpha-D-ribo-hex-3-uluronate. Reaction R10140. No gene is listed for this step.
(3) UDP-2-acetamido-2-deoxy-alpha-D-ribo-hex-3-uluronate <=> UDP-2-acetamido-3-amino-2,3-dideoxy-alpha-D-glucuronate. UDP-2-acetamido-2-deoxy-alpha-D-ribo-hex-3-uluronate + L-Glutamate <=> UDP-2-acetamido-3-amino-2,3-dideoxy-alpha-D-glucuronate + 2-Oxoglutarate (R10141, EC 2.6.1.98). Catalysed by UDP-2-acetamido-2-deoxy-ribo-hexuluronate aminotransferase: HUW48_13475.
(4) UDP-2-acetamido-3-amino-2,3-dideoxy-alpha-D-glucuronate <=> UDP-2,3-diacetamido-2,3-dideoxy-alpha-D-glucuronate. Acetyl-CoA + UDP-2-acetamido-3-amino-2,3-dideoxy-alpha-D-glucuronate <=> CoA + UDP-2,3-diacetamido-2,3-dideoxy-alpha-D-glucuronate (R10100, EC 2.3.1.201). Catalysed by UDP-2-acetamido-3-amino-2,3-dideoxy-glucuronate N-acetyltransferase: HUW48_25880.
(5) UDP-2,3-diacetamido-2,3-dideoxy-alpha-D-glucuronate <=> UDP-2,3-diacetamido-2,3-dideoxy-alpha-D-mannuronate. Reaction R09600. No gene is listed for this step.

Reaction sequence 79 (genes listed for only part of it)
(1) 3-Phospho-D-glycerate <=> 3-Phosphonooxypyruvate. 3-Phospho-D-glycerate + NAD+ <=> 3-Phosphonooxypyruvate + NADH + H+ (R01513, EC 1.1.1.95). Catalysed by D-3-phosphoglycerate dehydrogenase / 2-oxoglutarate reductase: serA (HUW48_05820), HUW48_07525.
(2) 3-Phosphonooxypyruvate <=> O-Phospho-L-serine. O-Phospho-L-serine + 2-Oxoglutarate <=> 3-Phosphonooxypyruvate + L-Glutamate (R04173, EC 2.6.1.52). Catalysed by phosphoserine aminotransferase: HUW48_05815.
(3) O-Phospho-L-serine <=> L-Serine. Reaction R00582. No gene is listed for this step.

Reaction sequence 80 (genes listed for only part of it)
(1) L-Arginine <=> Agmatine. L-Arginine <=> Agmatine + CO2 (R00566, EC 4.1.1.19). Catalysed by arginine decarboxylase: HUW48_20935.
(2) Agmatine <=> Putrescine. Agmatine + H2O <=> Putrescine + Urea (R01157, EC 3.5.3.11). Catalysed by agmatinase: HUW48_10760.
(3) New starting compound: S-Adenosyl-L-methionine <=> S-Adenosylmethioninamine. Reaction R00178. No gene is listed for this step.
(4) S-Adenosylmethioninamine + Putrescine <=> Spermidine. Reaction R01920. No gene is listed for this step.

Reaction sequence 81 (genes listed for only part of it)
(1) Phosphoenolpyruvate <=> Oxaloacetate. Orthophosphate + Oxaloacetate <=> H2O + Phosphoenolpyruvate + CO2 (R00345, EC 4.1.1.31). Catalysed by phosphoenolpyruvate carboxylase: HUW48_10515.
(2) Oxaloacetate <=> (S)-Malate. Reaction R00343. No gene is listed for this step.
(3) (S)-Malate <=> Pyruvate + CO2. (S)-Malate + NADP+ <=> Pyruvate + CO2 + NADPH + H+ (R00216, EC 1.1.1.40). Catalysed by malate dehydrogenase (oxaloacetate-decarboxylating)(NADP+): HUW48_20040.
(4) Pyruvate <=> Phosphoenolpyruvate. Reaction R00206. No gene is listed for this step.

Reaction sequence 82
(1) Nitrate <=> Nitrite. Nitrite + H2O + 2 Oxidized ferredoxin <=> Nitrate + 2 Reduced ferredoxin (R00791, EC 1.7.7.2). Catalysed by ferredoxin-nitrate reductase: HUW48_03480.
(2) Nitrite <=> Ammonia. Ammonia + 3 NAD+ + 2 H2O <=> Nitrite + 3 NADH + 3 H+ (R00787, EC 1.7.1.15). Catalysed by nitrite reductase (NADH) large subunit: nirB (HUW48_03460); nitrite reductase (NADH) small subunit: nirD (HUW48_03465).

Reaction sequence 83
(1) Starch <=> D-Glucose 1-phosphate. Starch + Orthophosphate <=> Amylose + D-Glucose 1-phosphate (R02111, EC 2.4.1.1). Catalysed by glycogen phosphorylase: glgP (HUW48_09715).
(2) D-Glucose 1-phosphate <=> D-Glucose 6-phosphate (R08639, EC 5.4.2.2). Catalysed by phosphoglucomutase: HUW48_05205.

Reaction sequence 84 (genes listed for only part of it)
(1) myo-Inositol <=> D-Glucuronate. myo-Inositol + Oxygen <=> D-Glucuronate + H2O (R01184, EC 1.13.99.1). Catalysed by inositol oxygenase: HUW48_04410.
(2) D-Glucuronate <=> D-Glucuronate 1-phosphate. ATP + D-Glucuronate <=> ADP + D-Glucuronate 1-phosphate (R01476, EC 2.7.1.43). Catalysed by glucuronokinase: HUW48_23210.
(3) D-Glucuronate 1-phosphate <=> UDP-glucuronate. Reaction R01381. No gene is listed for this step.

Reaction sequence 85 (genes listed for only part of it)
(1) Lycopene <=> gamma-Carotene. Reaction R05341. No gene is listed for this step.
(2) gamma-Carotene <=> beta-Carotene. Reaction R03824. No gene is listed for this step.
(3) beta-Carotene => beta-Cryptoxanthin. beta-Carotene + 2 Reduced ferredoxin + H+ + Oxygen <=> beta-Cryptoxanthin + 2 Oxidized ferredoxin + H2O (R07558, EC 1.14.15.24). Catalysed by beta-carotene 3-hydroxylase: HUW48_15860.
(4) beta-Cryptoxanthin => Zeaxanthin. beta-Cryptoxanthin + 2 Reduced ferredoxin + H+ + Oxygen <=> Zeaxanthin + 2 Oxidized ferredoxin + H2O (R07559, EC 1.14.15.24). Catalysed by beta-carotene 3-hydroxylase: HUW48_15860.

Further reactions
  3-Oxopropanoate <=> 3-Hydroxypropanoate. 3-Hydroxypropanoate + NADP+ <=> 3-Oxopropanoate + NADPH + H+ (R09289, EC 1.1.1.-). Catalysed by 3-hydroxy acid dehydrogenase / malonic semialdehyde reductase: HUW48_07820.
  3-Hydroxypropionyl-CoA <=> Propenoyl-CoA. 3-Hydroxypropionyl-CoA <=> Propenoyl-CoA + H2O (R03045, EC 4.2.1.17). Catalysed by enoyl-CoA hydratase: HUW48_07770.
  Catechol <=> 2-Hydroxymuconate semialdehyde. Catechol + Oxygen <=> 2-Hydroxymuconate semialdehyde (R00816, EC 1.13.11.2). Catalysed by catechol 2,3-dioxygenase: HUW48_09120, HUW48_17225.
  4-Methylcatechol <=> 2-Hydroxy-5-methyl-cis,cis-muconic semialdehyde. 4-Methylcatechol + Oxygen <=> 2-Hydroxy-5-methyl-cis,cis-muconic semialdehyde (R05295, EC 1.13.11.2). Catalysed by catechol 2,3-dioxygenase: HUW48_09120, HUW48_17225.
  3-Oxo-OPC8-CoA <=> OPC6-CoA. OPC6-CoA + Acetyl-CoA <=> CoA + 3-Oxo-OPC8-CoA (R07891, EC 2.3.1.16). Catalysed by acetyl-CoA acyltransferase: HUW48_02785.
  3-Oxo-OPC6-CoA <=> OPC4-CoA. OPC4-CoA + Acetyl-CoA <=> CoA + 3-Oxo-OPC6-CoA (R07895, EC 2.3.1.16). Catalysed by acetyl-CoA acyltransferase: HUW48_02785.
  3-Oxo-OPC4-CoA <=> (+)-7-Isojasmonic acid CoA. (+)-7-Isojasmonic acid CoA + Acetyl-CoA <=> CoA + 3-Oxo-OPC4-CoA (R07899, EC 2.3.1.16). Catalysed by acetyl-CoA acyltransferase: HUW48_02785.
  (2S)-Ethylmalonyl-CoA <=> (2R)-Ethylmalonyl-CoA (R09979, EC 5.1.99.1). Catalysed by methylmalonyl-CoA/ethylmalonyl-CoA epimerase: mce.
  2-Oxoglutarate <=> L-Glutamate. L-Glutamate + NADP+ + H2O <=> 2-Oxoglutarate + Ammonia + NADPH + H+ (R00248, EC 1.4.1.13, 1.4.1.3). Catalysed by glutamate dehydrogenase (NAD(P)+): HUW48_12835; glutamate synthase (NADPH) large chain: gltB (HUW48_06925); glutamate synthase (NADPH) small chain: HUW48_06930.
  Uroporphyrinogen III <=> Precorrin 2. 2 S-Adenosyl-L-methionine + Uroporphyrinogen III <=> 2 S-Adenosyl-L-homocysteine + Precorrin 2 (R03194, EC 2.1.1.107). Catalysed by uroporphyrin-III C-methyltransferase: cobA (HUW48_26420).
  (5S,6S)-6-Amino-5-hydroxycyclohexa-1,3-diene-1-carboxylate <=> (1R,6S)-6-Amino-5-oxocyclohex-2-ene-1-carboxylate (R09707, EC 5.3.3.17). Catalysed by trans-2,3-dihydro-3-hydroxyanthranilate isomerase: HUW48_24420.
  5-Oxopentanoate <=> Glutarate. 5-Oxopentanoate + NAD+ + H2O <=> Glutarate + NADH + H+ (R02401, EC 1.2.1.20). Catalysed by succinate-semialdehyde dehydrogenase / glutarate-semialdehyde dehydrogenase: HUW48_12605.
  Glutaryl-CoA <=> Crotonoyl-CoA. Glutaryl-CoA + Electron-transferring flavoprotein <=> Crotonoyl-CoA + Reduced electron-transferring flavoprotein + CO2 (R02488, EC 1.3.8.6). Catalysed by glutaryl-CoA dehydrogenase: HUW48_15960.
  L-2-Aminoadipate 6-semialdehyde <=> L-2-Aminoadipate (R13037). Catalysed by L-aminoadipate-semialdehyde dehydrogenase: HUW48_20310.
  D-Glycerate <=> 2-Phospho-D-glycerate. D-Glycerate + ATP <=> 2-Phospho-D-glycerate + ADP (R08572, EC 2.7.1.165). Catalysed by glycerate 2-kinase: HUW48_15485.
  2-Phosphoglycolate <=> Glycolate. 2-Phosphoglycolate + H2O <=> Glycolate + Orthophosphate (R01334, EC 3.1.3.18). Catalysed by phosphoglycolate phosphatase: HUW48_07550, HUW48_13340, HUW48_26565.
  Uridine <=> alpha-D-Ribose 1-phosphate. Uridine + Orthophosphate <=> Uracil + alpha-D-Ribose 1-phosphate (R01876, EC 2.4.2.2, 2.4.2.3). Catalysed by uridine phosphorylase: HUW48_19400; purine/pyrimidine-nucleoside phosphorylase: HUW48_03870.
  4-Amino-5-hydroxymethyl-2-methylpyrimidine diphosphate + 2-(2-Carboxy-4-methylthiazol-5-yl)ethyl phosphate <=> Thiamin monophosphate. 4-Amino-5-hydroxymethyl-2-methylpyrimidine diphosphate + 2-(2-Carboxy-4-methylthiazol-5-yl)ethyl phosphate <=> Thiamin monophosphate + Diphosphate + CO2 (R10712, EC 2.5.1.3). Catalysed by thiamine-phosphate pyrophosphorylase: HUW48_25755.
  Thiamin monophosphate <=> Thiamin diphosphate. ATP + Thiamin monophosphate <=> ADP + Thiamin diphosphate (R00617, EC 2.7.4.16). Catalysed by thiamine-monophosphate kinase: thiL (HUW48_14555).
  2-Methoxy-6-all-trans-polyprenyl-1,4-benzoquinol <=> 5-Methoxy-2-methyl-3-(all-trans-polyprenyl)benzene-1,4-diol. S-Adenosyl-L-methionine + 2-Methoxy-6-all-trans-polyprenyl-1,4-benzoquinol <=> S-Adenosyl-L-homocysteine + 5-Methoxy-2-methyl-3-(all-trans-polyprenyl)benzene-1,4-diol (R09737, EC 2.1.1.201). Catalysed by demethylmenaquinone methyltransferase / 2-methoxy-6-polyprenyl-1,4-benzoquinol methylase: ubiE.
  Xylitol <=> D-Xylulose. Xylitol + NAD+ <=> D-Xylulose + NADH + H+ (R01896, EC 1.1.1.14). Catalysed by L-iditol 2-dehydrogenase: HUW48_11520.
  D-Xylulose <=> D-Xylulose 5-phosphate. ATP + D-Xylulose <=> ADP + D-Xylulose 5-phosphate (R01639, EC 2.7.1.17). Catalysed by xylulokinase: HUW48_14165.
  Cob(II)yrinate a,c diamide <=> Adenosyl cobyrinate a,c diamide. 2 ATP + 2 Cob(II)yrinate a,c diamide + [Reduced NADPH---hemoprotein reductase] <=> 2 Triphosphate + 2 Adenosyl cobyrinate a,c diamide + [Oxidized NADPH---hemoprotein reductase] (R12184, EC 2.5.1.17). Catalysed by cob(I)alamin adenosyltransferase: HUW48_19585.
  4-Methylbenzyl alcohol <=> p-Tolualdehyde. 4-Methylbenzyl alcohol + NAD+ <=> p-Tolualdehyde + NADH + H+ (R05282, EC 1.1.1.90). Catalysed by aryl-alcohol dehydrogenase: HUW48_08910.
  2-Methylbenzyl alcohol <=> 2-Methylbenzaldehyde. 2-Methylbenzyl alcohol + NAD+ <=> 2-Methylbenzaldehyde + NADH + H+ (R05348, EC 1.1.1.90). Catalysed by aryl-alcohol dehydrogenase: HUW48_08910.
  3-Methylbenzyl alcohol <=> 3-Methylbenzaldehyde. 3-Methylbenzyl alcohol + NAD+ <=> 3-Methylbenzaldehyde + NADH + H+ (R05347, EC 1.1.1.90). Catalysed by aryl-alcohol dehydrogenase: HUW48_08910.
  (GlcA)1 (GlcNAc)1 (S)1 <=> (GlcA)1 (GlcNAc)1. G09660 + H2O <=> G02632 + Sulfate (R07819, EC 3.1.6.14). Catalysed by N-acetylglucosamine-6-sulfatase: HUW48_13180.
  Coproporphyrin III <=> Fe-coproporphyrin III. Fe-coproporphyrin III + 2 H+ <=> Coproporphyrin III + Fe2+ (R11329, EC 4.99.1.9). Catalysed by protoporphyrin/coproporphyrin ferrochelatase: hemH.
  (Z)-But-2-ene-1,2,3-tricarboxylate <=> (2S,3R)-3-Hydroxybutane-1,2,3-tricarboxylate. (2S,3R)-3-Hydroxybutane-1,2,3-tricarboxylate <=> (Z)-But-2-ene-1,2,3-tricarboxylate + H2O (R04425, EC 4.2.1.99). Catalysed by aconitate hydratase A / 2-methylisocitrate dehydratase: HUW48_18800.
  Oxaloacetate <=> L-Aspartate. L-Aspartate + 2-Oxoglutarate <=> Oxaloacetate + L-Glutamate (R00355, EC 2.6.1.1). Catalysed by aspartate aminotransferase: HUW48_10825, HUW48_12995.
  Pyruvate <=> L-Alanine. L-Alanine + 2-Oxoglutarate <=> Pyruvate + L-Glutamate (R00258, EC 2.6.1.2). Catalysed by alanine-synthesizing transaminase: HUW48_25155.
  Anthraniloyl-CoA <=> 2-Methylquinolin-4-ol. Anthraniloyl-CoA + 2 Malonyl-CoA <=> 2-Methylquinolin-4-ol + 3 CO2 + 3 CoA (R12049, EC 2.3.1.-). Catalysed by acyl carrier protein: HUW48_01960, HUW48_19700, HUW48_21785.
  Indoleglycerol phosphate <=> Indole. Indoleglycerol phosphate <=> Indole + D-Glyceraldehyde 3-phosphate (R02340, EC 4.2.1.20). Catalysed by tryptophan synthase alpha chain: HUW48_14895; tryptophan synthase beta chain: trpB.
  Acetate <=> Acetyl-CoA. ATP + Acetate + CoA <=> AMP + Diphosphate + Acetyl-CoA (R00235, EC 6.2.1.1). Catalysed by acetyl-CoA synthetase: acs (HUW48_08575).
  L-Gulonate <=> L-Gulono-1,4-lactone. L-Gulono-1,4-lactone + H2O <=> L-Gulonate (R02933, EC 3.1.1.17). Catalysed by gluconolactonase: HUW48_03410, HUW48_06260, HUW48_16980, HUW48_17070.
  5,10-Methylenetetrahydrofolate <=> 5-Methyltetrahydrofolate. 5-Methyltetrahydrofolate + NAD+ <=> 5,10-Methylenetetrahydrofolate + NADH + H+ (R07168, EC 1.5.1.54). Catalysed by methylenetetrahydrofolate reductase (NADH): metF (HUW48_23310).
  2-Oxo-3-hydroxy-4-phosphobutanoate <=> O-Phospho-4-hydroxy-L-threonine. O-Phospho-4-hydroxy-L-threonine + 2-Oxoglutarate <=> 2-Oxo-3-hydroxy-4-phosphobutanoate + L-Glutamate (R05085, EC 2.6.1.52). Catalysed by phosphoserine aminotransferase: HUW48_05815.
  3-Amino-2-oxopropyl phosphate <=> Pyridoxine phosphate. 3-Amino-2-oxopropyl phosphate + 1-Deoxy-D-xylulose 5-phosphate <=> Pyridoxine phosphate + Orthophosphate + 2 H2O (R05838, EC 2.6.99.2). Catalysed by pyridoxine 5-phosphate synthase: HUW48_02590.
  Pyridoxine phosphate <=> Pyridoxal phosphate. Pyridoxine phosphate + Oxygen <=> Hydrogen peroxide + Pyridoxal phosphate (R00278, EC 1.4.3.5). Catalysed by pyridoxamine 5'-phosphate oxidase: pdxH (HUW48_11790).
  Thiamin monophosphate <=> Thiamine. Thiamin monophosphate + H2O <=> Thiamine + Orthophosphate (R02135, EC 3.1.3.100). Catalysed by ribosome biogenesis GTPase / thiamine phosphate phosphatase: rsgA (HUW48_07760).
  UDP-N-acetyl-alpha-D-glucosamine <=> UDP-2-acetamido-2,6-dideoxy-beta-L-arabino-hexos-4-ulose. UDP-N-acetyl-alpha-D-glucosamine <=> UDP-2-acetamido-2,6-dideoxy-beta-L-arabino-hexos-4-ulose + H2O (R09697, EC 4.2.1.115). Catalysed by UDP-N-acetylglucosamine 4,6-dehydratase: pseB (HUW48_13410).
  L-Histidine <=> Urocanate. L-Histidine <=> Urocanate + Ammonia (R01168, EC 4.3.1.3). Catalysed by histidine ammonia-lyase: HUW48_13255.
  N-Formimino-L-glutamate <=> L-Glutamate. N-Formimino-L-glutamate + H2O <=> L-Glutamate + Formamide (R02285, EC 3.5.3.8). Catalysed by formiminoglutamase: HUW48_02765.
  L-Threonine <=> 2-Oxobutanoate. L-Threonine <=> 2-Oxobutanoate + Ammonia (R00996, EC 4.3.1.19). Catalysed by threonine dehydratase: ilvA.
  7,8-Dihydroneopterin 3'-triphosphate <=> 6-Pyruvoyltetrahydropterin. 7,8-Dihydroneopterin 3'-triphosphate <=> 6-Pyruvoyltetrahydropterin + Triphosphate (R04286, EC 4.2.3.12). Catalysed by 6-pyruvoyltetrahydropterin/6-carboxytetrahydropterin synthase: HUW48_06105, HUW48_21130.
  Ammonia <=> L-Glutamine. ATP + L-Glutamate + Ammonia <=> ADP + Orthophosphate + L-Glutamine (R00253, EC 6.3.1.2). Catalysed by glutamine synthetase: HUW48_09745.
  L-Arginine <=> L-Ornithine + Urea. L-Arginine + H2O <=> L-Ornithine + Urea (R00551, EC 3.5.3.1). Catalysed by arginase: HUW48_04465, HUW48_20930.
  Propanoyl-CoA <=> Propenoyl-CoA. Electron-transferring flavoprotein + Propanoyl-CoA <=> Reduced electron-transferring flavoprotein + Propenoyl-CoA (R04432, EC 1.3.8.1). Catalysed by butyryl-CoA dehydrogenase: HUW48_26285.
  L-Ribulose 5-phosphate <=> D-Xylulose 5-phosphate (R05850, EC 5.1.3.4). Catalysed by L-ribulose-5-phosphate 4-epimerase: HUW48_23765.
  4'-Dephosphorylated 1-PEtN-KDO-lipid A <=> H. pylori KDO-lipid A. 4'-Dephosphorylated 1-PEtN-KDO-lipid A + H2O <=> H. pylori KDO-lipid A + (R)-3-(Tetradecanoyloxy)hexadecanoic acid (R12204, EC 3.1.1.-). Catalysed by lipid A 3-O-deacylase: HUW48_23220.
  UDP-glucose <=> Amylose. UDP-glucose + Amylose <=> UDP + Amylose (R00292, EC 2.4.1.11). Catalysed by glycogen synthase: HUW48_20730.
  8-Amino-7-(carboxyamino)nonanoate <=> Dethiobiotin. 8-Amino-7-(carboxyamino)nonanoate + ATP <=> Dethiobiotin + ADP + Orthophosphate (R12934, EC 6.3.3.3). Catalysed by dethiobiotin synthetase: bioD.
  L-Glutamate + L-Cysteine <=> gamma-L-Glutamyl-L-cysteine. ATP + L-Glutamate + L-Cysteine <=> ADP + Orthophosphate + gamma-L-Glutamyl-L-cysteine (R00894, EC 6.3.2.2). Catalysed by glutamate---cysteine ligase / carboxylate-amine ligase: HUW48_20970.
  L-Histidine <=> Hercynine. L-Histidine + 3 S-Adenosyl-L-methionine + H+ <=> Hercynine + 3 S-Adenosyl-L-homocysteine (R01169, EC 2.1.1.44). Catalysed by L-histidine Nalpha-methyltransferase: egtD (HUW48_10820).
  Decaprenol phosphate + UDP-N-acetyl-D-glucosamine <=> GlcNAc-pyrophosphoryldecaprenol. UDP-N-acetyl-D-glucosamine + Decaprenol phosphate <=> UMP + GlcNAc-pyrophosphoryldecaprenol (R12075, EC 2.7.8.35). Catalysed by UDP-GlcNAc:undecaprenyl-phosphate/decaprenyl-phosphate GlcNAc-1-phosphate transferase: HUW48_02040.
  1D-myo-Inositol 3-phosphate <=> myo-Inositol. 1D-myo-Inositol 3-phosphate + H2O <=> myo-Inositol + Orthophosphate (R01187, EC 3.1.3.25). Catalysed by myo-inositol-1(or 4)-monophosphatase: HUW48_24235.
  N-Acetylputrescine <=> N4-Acetylaminobutanal. N-Acetylputrescine + H2O + Oxygen <=> N4-Acetylaminobutanal + Ammonia + Hydrogen peroxide (R04025, EC 1.4.3.4). Catalysed by monoamine oxidase: HUW48_08545, HUW48_25515.
  D-Ribulose 5-phosphate + Formaldehyde <=> D-arabino-Hex-3-ulose 6-phosphate (R05338, EC 4.1.2.43). Catalysed by 3-hexulose-6-phosphate synthase: HUW48_11525.
  1-Acyl-sn-glycerol 3-phosphate <=> Phosphatidate. Phosphatidate + CoA <=> 1-Acyl-sn-glycerol 3-phosphate + Acyl-CoA (R02241, EC 2.3.1.51). Catalysed by 1-acyl-sn-glycerol-3-phosphate acyltransferase: HUW48_19495.
  2,5-Dioxopentanoate <=> 2-Oxoglutarate. 2,5-Dioxopentanoate + NADP+ + H2O <=> 2-Oxoglutarate + NADPH + H+ (R00264, EC 1.2.1.26). Catalysed by 2,5-dioxopentanoate dehydrogenase: HUW48_19465.
  4-Amino-5-hydroxymethyl-2-methylpyrimidine diphosphate + 4-Methyl-5-(2-phosphooxyethyl)thiazole <=> Thiamin monophosphate. 4-Amino-5-hydroxymethyl-2-methylpyrimidine diphosphate + 4-Methyl-5-(2-phosphooxyethyl)thiazole <=> Diphosphate + Thiamin monophosphate (R03223, EC 2.5.1.3). Catalysed by thiamine-phosphate pyrophosphorylase: HUW48_25755.
  alpha-Carotene <=> Zeinoxanthin. alpha-Carotene + 2 Reduced ferredoxin + H+ + Oxygen <=> Zeinoxanthin + 2 Oxidized ferredoxin + H2O (R07530, EC 1.14.15.24). Catalysed by beta-carotene 3-hydroxylase: HUW48_15860.
  1,6-Anhydro-N-acetyl-beta-muramate <=> N-Acetylmuramic acid 6-phosphate. ATP + 1,6-Anhydro-N-acetyl-beta-muramate + H2O <=> ADP + N-Acetylmuramic acid 6-phosphate (R12755, EC 2.7.1.170). Catalysed by anhydro-N-acetylmuramic acid kinase: HUW48_06535.
  Prephenate <=> 3-(4-Hydroxyphenyl)pyruvate. Prephenate + NAD+ <=> 3-(4-Hydroxyphenyl)pyruvate + CO2 + NADH + H+ (R01728, EC 1.3.1.12). Catalysed by prephenate dehydrogenase: HUW48_11410.
  Succinate semialdehyde <=> Succinate. Succinate semialdehyde + NAD+ + H2O <=> Succinate + NADH + H+ (R00713, EC 1.2.1.16). Catalysed by succinate-semialdehyde dehydrogenase / glutarate-semialdehyde dehydrogenase: HUW48_12605.
  Succinate semialdehyde <=> Succinate. Succinate semialdehyde + NADP+ + H2O <=> Succinate + NADPH + H+ (R00714, EC 1.2.1.16, 1.2.1.79). Catalysed by succinate-semialdehyde dehydrogenase / glutarate-semialdehyde dehydrogenase: HUW48_12605.
  Benzyl alcohol <=> Benzaldehyde. Benzyl alcohol + NAD+ <=> Benzaldehyde + NADH + H+ (R01763, EC 1.1.1.90). Catalysed by aryl-alcohol dehydrogenase: HUW48_08910.
  Pectin <=> Pectate. Pectin + n H2O <=> n Methanol + Pectate (R02362, EC 3.1.1.11). Catalysed by pectinesterase: HUW48_03100, HUW48_03190.
  L-Arogenate <=> L-Phenylalanine. L-Arogenate <=> L-Phenylalanine + H2O + CO2 (R00691, EC 4.2.1.51). Catalysed by prephenate dehydratase: HUW48_17965.
  L-Glutamate 5-semialdehyde <=> L-Glutamate. L-Glutamate 5-semialdehyde + NADP+ + H2O <=> L-Glutamate + NADPH + H+ (R13148, EC 1.2.1.88). Catalysed by 1-pyrroline-5-carboxylate dehydrogenase: pruA (HUW48_03605).
  UDP-glucuronate <=> UDP-D-xylose. UDP-glucuronate <=> UDP-D-xylose + CO2 (R01384, EC 4.1.1.35). Catalysed by UDP-glucuronate decarboxylase: HUW48_13360.
  O-Acetyl-L-serine + Hydrogen sulfide <=> L-Cysteine. O-Acetyl-L-serine + Hydrogen sulfide <=> L-Cysteine + Acetate (R00897, EC 2.5.1.47). Catalysed by cysteine synthase: HUW48_13800.
  Betaine aldehyde <=> Betaine. Betaine aldehyde + NAD+ + H2O <=> Betaine + NADH + 2 H+ (R02565, EC 1.2.1.8). Catalysed by betaine-aldehyde dehydrogenase: HUW48_18525.
  Betaine aldehyde <=> Betaine. Betaine aldehyde + NADP+ + H2O <=> Betaine + NADPH + 2 H+ (R02566, EC 1.2.1.8). Catalysed by betaine-aldehyde dehydrogenase: HUW48_18525.
  GDP-4-dehydro-6-deoxy-D-mannose <=> GDP-L-fucose. GDP-L-fucose + NADP+ <=> GDP-4-dehydro-6-deoxy-D-mannose + NADPH + H+ (R05692, EC 1.1.1.271). Catalysed by GDP-L-fucose synthase: HUW48_05105.

This pathway is Metabolic pathways - Adhaeribacter radiodurans.
KEGG pathway add01100
